A KEGG organism pathway
Organism: Sulfolobus acidocaldarius Ron12/I (Prokaryotes > Archaea > Thermoproteota > Sulfolobus)
Projected from a reference pathway through KEGG orthologs, so not all of it need apply to this organism.
Only part of this genome's gene assignments is listed here.

Genes:
SacRon12I_11805: isocitrate dehydrogenase [K00031; EC 1.1.1.42]
SacRon12I_05790: alkyldihydroxyacetonephosphate synthase [K00803; EC 2.5.1.26]
SacRon12I_11760: mevalonate kinase [K00869; EC 2.7.1.36]
SacRon12I_09735: long-chain-fatty-acid-CoA ligase [K01897; EC 6.2.1.3]
SacRon12I_00935: superoxide dismutase [K04564; EC 1.15.1.1]

The pathway described above: Peroxisome - Sulfolobus acidocaldarius Ron12/I
KEGG pathway sacr04146
Class: Cellular Processes > Transport and catabolism
